Pathway: Base excision repair - Corynebacterium pseudotuberculosis P54B96
KEGG pathway cpp03410
Organism: Corynebacterium pseudotuberculosis P54B96 (Prokaryotes > Bacteria > Actinomycetota > Corynebacterium)
The steps and any description are KEGG's general ones. This genome's genes are matched to them by orthology.
Class: Genetic Information Processing > Replication and repair

Base excision repair (BER) is the predominant DNA damage repair pathway for the processing of small base lesions, derived from oxidation and alkylation damages. BER is normally defined as DNA repair initiated by lesion-specific DNA glycosylases and completed by either of the two sub-pathways: short-patch BER where only one nucleotide is replaced and long-patch BER where 2-13 nucleotides are replaced. Each sub-pathway of BER relies on the formation of protein complexes that assemble at the site of the DNA lesion and facilitate repair in a coordinated fashion. This process of complex formation appears to provide an increase in specificity and efficiency to the BER pathway, thereby facilitating the maintenance of genome integrity by preventing the accumulation of highly toxic repair intermediates.

## Genes
- nth (CpP54B96_0212): Endonuclease III [K10773; EC 3.2.2.-, 4.2.99.18]
- ung (CpP54B96_0929): Uracil-DNA glycosylase [K03648; EC 3.2.2.27]
- mutY (CpP54B96_1798): A/G-specific DNA glycosylase [K03575; EC 3.2.2.31]
- mutM2 (CpP54B96_2078): Formamidopyrimidine-DNA glycosylase [K10563; EC 3.2.2.23, 4.2.99.18]
- mutM1 (CpP54B96_1356): Formamidopyrimidine-DNA glycosylase [K10563; EC 3.2.2.23, 4.2.99.18]
- nei (CpP54B96_0648): DNA glycosylase [K05522; EC 3.2.2.-, 4.2.99.18]
- tagA (CpP54B96_0091): DNA-3-methyladenine glycosylase 1 [K01246; EC 3.2.2.20]
- mug (CpP54B96_0647): G/U mismatch-specific DNA glycosylase [K03649; EC 3.2.2.28]
- xthA (CpP54B96_1854): Exodeoxyribonuclease III [K01142; EC 3.1.11.2]
- CpP54B96_0466: Endonuclease/Exonuclease/phosphatase family [K01142; EC 3.1.11.2]
- polA (CpP54B96_0942): DNA polymerase I [K02335; EC 2.7.7.7]
- ligA (CpP54B96_0880): NAD-dependent DNA ligase LigA [K01972; EC 6.5.1.2]
